Tyrosine metabolism in Lactobacillus acidophilus
Subsystem of Lactobacillus acidophilus strain KLDS 1.0901 (Tjmoutinho/Lactobacillus), a genome-scale metabolic model of Lactobacillus acidophilus. It holds 4 reactions and 4 genes.
The model file names no subsystems; reactions are grouped by the subsystem or pathway that their identifiers have in BiGG, VMH, KEGG or MetaCyc, so a group may be only a fragment of its pathway.

reaction | equation | compartment | EC | gene rule | PMID
rxn00529_c: L-tyrosine carboxy-lyase (tyramine-forming) | H+ + L-Tyrosine -> CO2 + Tyramine | cytosol | 4.1.1.25, 4.1.1.28 | 1579__SBML_DOT1SBML_DOT__peg_._913 | -
rxn01499_c: 3,4-Dihydroxy-L-phenylalanine carboxy-lyase | H+ + L-Dopa <-> CO2 + Dopamine | cytosol | 4.1.1.25, 4.1.1.28 | 1579__SBML_DOT1SBML_DOT__peg_._913 | -
rxn00033_c: 4-Hydroxyphenylpyruvate:oxygen oxidoreductase (decarboxylating) | O2 + 2 p-hydroxyphenylpyruvate <-> 2 CO2 + 2 4-Hydroxyphenylacetate | cytosol | 1.2.3.13 | 1579__SBML_DOT1SBML_DOT__peg_._59 | -
rxn03333_c: 3,4-Dihydroxyphenylethyleneglycol:NAD+ oxidoreductase | NAD + 3,4-Dihydroxyphenylethyleneglycol <-> NADH + H+ + 3,4-Dihydroxymandelaldehyde | cytosol | 1.1.1.1 | 1579__SBML_DOT1SBML_DOT__peg_._1515 or 1579__SBML_DOT1SBML_DOT__peg_._891 | -